One subsystem of AGORA2 Escherichia coli H730, a genome-scale metabolic model of Escherichia coli H730, version 2.01: 6 reactions and 13 genes.

- NAD+ + All-trans-Retinol ⇌ H+ + NADH + All-trans-Retinal in the cytosol. Retinol Dehydrogenase (All-Trans) (EC 1.1.1.1, 1.1.1.105), encoded by ESSG_RS02085 or WP_001058802.1 or ESSG_RS22960 or ESSG_RS20625 or WP_000741518.1 or ESSG_RS15935 or WP_000737348.1 or ESSG_RS11445.
- H2O + NAD+ + All-trans-Retinal → 2 H+ + NADH + all-trans-retinoate in the cytosol. Retinal Dehydrogenase (EC 1.2.1.36), encoded by ESSG_RS01605.
- All-trans-Retinol ⇌ 11-cis-retinol in the cytosol. Retinol Isomerase (11-Cis) (EC 5.2.1.7), encoded by WP_001216325.1.
- Palmitoyl-CoA (n-C16:0CoA) + 11-cis-retinol ⇌ 11-Cis-Retinyl-Palmitate + CoA in the cytosol. Long-Chain-Alcohol O-Fatty-Acyltransferase (EC 2.3.1.75, 2.3.1.76, 2.3.1.135), encoded by ESSG_RS05500 or WP_000086722.1 or WP_000582961.1.
- Acyl coenzyme A + All-trans-Retinol ⇌ Retinyl Ester + CoA + H+ in the cytosol. Acyl-CoA:retinol O-acyltransferase, encoded by WP_000086722.1 or ESSG_RS05500 or WP_000582961.1.
- 9-cis-Retinal + H2O + NAD+ ⇌ 9-cis-retinoate + 2 H+ + NADH in the cytosol. retinal:NAD+ oxidoreductase, encoded by ESSG_RS01605.

Subsystem: Vitamin A metabolism